Nicotinate and nicotinamide metabolism in Wolbachia endosymbiont of Cimex lectularius
Subsystem of KBase model GCF_000829315.1, a genome-scale metabolic model of Wolbachia endosymbiont of Cimex lectularius. It holds 6 reactions and 1 gene.
The model file names no subsystems; reactions are grouped by the subsystem or pathway that their identifiers have in BiGG, VMH, KEGG or MetaCyc, so a group may be only a fragment of its pathway.

- ATP + NAD ⇌ NADP + ADP + H+ in the cytosol. ATP:NAD+ 2'-phosphotransferase (EC 2.7.1.23), encoded by WCLE_RS06060.
- Glycerone-phosphate + Iminoaspartate → 2 H2O + Phosphate + Quinolinate in the cytosol. glycerone phosphate:iminosuccinate alkyltransferase (cyclizing) (EC 2.5.1.72), no gene assigned.
- H+ + PRPP + Quinolinate → CO2 + PPi + Nicotinate ribonucleotide in the cytosol. Nicotinate-nucleotide:pyrophosphate phosphoribosyltransferase (carboxylating) (EC 2.4.2.19), no gene assigned.
- ATP + Nicotinate ribonucleotide → PPi + Deamido-NAD in the cytosol. ATP:nicotinamide-nucleotide adenylyltransferase (EC 2.7.7.1, 2.7.7.18), no gene assigned.
- H2O + ATP + L-Glutamine + Deamido-NAD → NAD + PPi + AMP + L-Glutamate + 2 H+ in the cytosol. Deamido-NAD+:L-glutamine amido-ligase (AMP-forming) (EC 6.3.5.1), no gene assigned.
- PRPP + Niacin → PPi + Nicotinate ribonucleotide in the cytosol. Nicotinate D-ribonucleotide:diphosphate phosphoribosyltransferase (EC 2.4.2.11), no gene assigned.